Organism: Saccharomyces cerevisiae
Category: Metabolite Pathway / Metabolic

## Steps
1. Hydrogen Ion + Glycerone phosphate + NADPH => NADP + Glycerol 3-phosphate
2. (2E)-Hexadecenoyl-CoA + Glycerol 3-phosphate => Coenzyme A + 1-palmitoylglycerol 3-phosphate; enzyme: Glycerol-3-phosphate O-acyltransferase (GPT2, SCT1)
3. Palmityl-CoA + 1-palmitoylglycerol 3-phosphate => Coenzyme A + PA(10:0/14:0); enzyme: oleoyl-CoA: lysophosphatidate acyltransferase (LOA1, ALE1, TGL4, SLC1, TGL5)
4. Transport: PA(10:0/14:0) [Mitochondrial Outer Membrane] => PA(10:0/14:0) [Inner Membrane]; transporter: Ups1/Mdm35p heterodimer (UPS1, MDM35)
5. Transport: PA(10:0/14:0) [Endoplasmic Reticulum] => PA(10:0/14:0) [Mitochondrial Outer Membrane]; transporter: ERMES COMPLEX (MMM1, MDM12, MDM10, MDM34)
6. PA(10:0/14:0) + Cytidine triphosphate + Hydrogen Ion => CDP-DG(10:0/14:0) + Pyrophosphate; enzyme: Phosphatidate cytidylyltransferase (CDS1, TAM41); EC 2.7.7.41
7. CDP-DG(10:0/14:0) + Glycerol 3-phosphate => Cytidine monophosphate + PGP(16:0/16:0) + Hydrogen Ion; enzyme: CDP-diacylglycerol--glycerol-3-phosphate 3-phosphatidyltransferase (PGS1); EC 2.7.8.5
8. Water + PGP(16:0/16:0) => PG(16:0/16:0) + Phosphate; enzyme: Phosphatidylglycerophosphatase GEP4, mitochondrial (GEP4); EC 3.1.3.27
9. PG(16:0/16:0) + CDP-DG(20:0/26:1(9Z)) => Cytidine monophosphate + Hydrogen Ion + CL(10:0/14:0/20:0/26:1(9Z)); enzyme: Cardiolipin synthase (CMP-forming) (CRD1); EC 2.7.8.41
10. CL(10:0/14:0/20:0/26:1(9Z)) => CL(10:0/14:0/20:0/26:1(9Z)) (the change is not specified)
11. CL(10:0/14:0/20:0/26:1(9Z)) => 1-MLCL(0:0/10:0/14:0/20:0); enzyme: lipase Cldp1 (CENPK1137D_3078)
12. 1-MLCL(0:0/10:0/14:0/20:0) => 2-MLCL(10:0/14:0/20:0/0:0)
13. 2-MLCL(10:0/14:0/20:0/0:0) => 2-MLCL(10:0/14:0/20:0/0:0) (the change is not specified)
14. 2-MLCL(10:0/14:0/20:0/0:0) => CL(10:0/14:0/20:0/26:1(9Z)); enzyme: transacylase Taz1p (CENPK1137D_1833)

## Proteins
Glycerol-3-phosphate O-acyltransferase 2 (GPT2, P36148); Glycerol-3-phosphate O-acyltransferase 1 (SCT1, P32784); acyl-CoA:lyso-phospholipid acyltransferase (ALE1, Q08548); Probable 1-acyl-sn-glycerol-3-phosphate acyltransferase (SLC1, P33333); Lipase 4 (TGL4, P36165); Lysophosphatidic acid:oleoyl-CoA acyltransferase 1 (LOA1, Q06508); Lipase 5 (TGL5, Q12043); CDP-diacylglycerol--glycerol-3-phosphate 3-phosphatidyltransferase (PGS1, P25578); Phosphatidate cytidylyltransferase, mitochondrial (TAM41, P53230); Phosphatidylglycerophosphatase GEP4, mitochondrial (GEP4, P38812); Protein UPS1, mitochondrial (UPS1, Q05776); Mitochondrial distribution and morphology protein 34 (MDM34, P53083); Phosphatidate cytidylyltransferase (CDS1, P38221); Mitochondrial distribution and morphology protein 35 (MDM35, O60200); Maintenance of mitochondrial morphology protein 1 (MMM1, P41800); Mitochondrial distribution and morphology protein 10 (MDM10, P18409); Mitochondrial distribution and morphology protein 12 (MDM12, Q92328); Cardiolipin synthase (CMP-forming) (CRD1, Q07560); lipase Cldp1 (CENPK1137D_3078, N1P9W4); transacylase Taz1p (CENPK1137D_1833, N1NWI7)

## Metabolites
(2E)-Hexadecenoyl-CoA; 1-MLCL(0:0/10:0/14:0/20:0); 1-palmitoylglycerol 3-phosphate; 2-MLCL(10:0/14:0/20:0/0:0); CDP-DG(10:0/14:0); CDP-DG(20:0/26:1(9Z)); CL(10:0/14:0/20:0/26:1(9Z)); Coenzyme A; Cytidine monophosphate; Cytidine triphosphate; Glycerol 3-phosphate; Glycerone phosphate; Hydrogen Ion; NADP; NADPH; PA(10:0/14:0); PG(16:0/16:0); PGP(16:0/16:0); Palmityl-CoA; Phosphate; Pyrophosphate; Water

## Summary
The biosynthesis of cardiolipin (CL) begins in the endoplasmic reticulum. Glycerone phosphate interacts with an NADPH resulting in the release of NADP and glycerol 3-phosphate. Glycerol 3-phosphate reacts with glycerol-3-phosphate O-acyltransferase resulting in the release of 1-acyl-sn-glycerol 3-phosphate (lysophosphatidic acid or LysoPA). The resulting compound reacts with an acyl-CoA via lysophosphatidate acyltransferase, resulting in the release of a phosphatidic acid (PA or 1,2-diacyl-sn-glycerol 3-phosphate). Phosphatidic acid is transported to the mitochondrial outer membrane. Once in, it gets transported into the mitochondrial inner membrane. The phosphatidic acid reacts with cytidine triphosphate through a phosphatidate cytidyltransferase resulting in the release of a CDP-diacylglycerol (CDP-DG). The resulting compound reacts with a glycerol 3-phosphate through a CDP-diacylglycerol-glycerol-3-phosphate 3-phosphatidyltransferase resulting in the release of cytidine monophosphate and phosphatidylglycerophosphate (PGP). PGP reacts with phosphatidylglycerophosphatase GEP4 resulting in the release of phosphatidylglycerol (PG). PG reacts with a CDP-DG through a cardiolipin synthase resulting in the release of CL and cytidine monophosphate. Cardiolipin remodelling begins with the removal of an acyl chain to form 1-monolysocardiolipin (1-MLCL) via the lipase Cld1p. This is followed by the enzyme Taz1p transferring an acyl chain from a phospholipid (e.g. phosphatidylcholine) to reform cardiolipin.

## References
PMID 8196651, PMID 7961476, PMID 15210723, PMID 7476212, PMID 8789261, PMID 9169874, PMID 11544256, PMID 8196765, PMID 24374639, PMID 7608137, PMID 1332308, PMID 8972579, PMID 8203164

Pathway: Cardiolipin Biosynthesis CL(10:0/14:0/20:0/26:1(9Z)) (SMP0003399, PW004197)